SRR9220398.asm1 (Gibbons-Lab/2021_microbiome_course_data): Glyoxylate and dicarboxylate metabolism
Organism: an organism or community that the file does not name
5 reactions and 10 genes.
The model file names no subsystems; reactions are grouped by the subsystem or pathway that their identifiers have in BiGG, VMH, KEGG or MetaCyc, so a group may be only a fragment of its pathway.

- 4 Hydroxy 2 oxoglutarate <=> Glyoxylate + Pyruvate in the cytosol. 2-dehydro-3-deoxy-phosphogluconate aldolase (EC 4.1.3.16, 4.1.3.42), encoded by k141_431_10 or k141_558_27 or (k141_93_27 and k141_93_34).
- Glyoxylate + H2O + NAD+ => 2 H+ + NADH + Oxalate in the cytosol. Glyoxylate oxidase, encoded by k141_1007_13 or k141_1035_20 or k141_1210_24.
- Glyoxylate + H2O + O2 => Hydrogen peroxide + H+ + Oxalate in the cytosol. Glyoxylate dehydrogenase (EC 1.2.3.5), encoded by k141_431_6.
- (R)-3-Hydroxybutyryl-CoA <=> Crotonoyl-CoA + H2O in the cytosol. (3R)-3-Hydroxybutanoyl-CoA hydro-lyase (EC 4.2.1.55), encoded by k141_492_9.
- 2-Hydroxy-3-oxopropanoate + H+ + NADPH => (R)-Glycerate + NADP+ in the cytosol. Tartronate semialdehyde reductase (NADP), encoded by k141_616_51.